Organism: Saccharomyces cerevisiae S288C
Source: YMDB

## Reactions of these enzymes among the pathway's metabolites
1. PA(14:0/16:1(11Z)) + Hydrogen Ion + Cytidine triphosphate => Pyrophosphate + CDP-DG(14:0/16:1(11Z)); enzyme: Phosphatidate cytidylyltransferase (CDS1), Phosphatidate cytidylyltransferase, mitochondrial (TAM41)
2. CDP-DG(14:0/16:1(11Z)) + Glycerol 3-phosphate => PGP(14:0/16:1(11Z)) + Hydrogen Ion + Cytidine monophosphate; enzyme: CDP-diacylglycerol--glycerol-3-phosphate 3-phosphatidyltransferase (PGS1)
3. PGP(14:0/16:1(11Z)) + Water => Phosphate + PG(14:0/16:1(11Z)); enzyme: Phosphatidylglycerophosphatase GEP4, mitochondrial (GEP4)
4. PG(14:0/16:1(11Z)) + CDP-DG(20:1(11Z)/20:1(11Z)) => Cytidine monophosphate + Hydrogen Ion + CL(14:0/16:1(11Z)/20:1(11Z)/20:1(11Z)); enzyme: Cardiolipin synthase (CRD1)
5. CL(14:0/16:1(11Z)/20:1(11Z)/20:1(11Z)) => 1-MLCL(0:0/16:0/16:0/16:0); enzyme: Cld1p (N1P9W4)
6. 2-MLCL(16:0/16:0/16:0/0:0) => CL(14:0/16:1(11Z)/20:1(11Z)/20:1(11Z)); enzyme: Taz1p (N1NWI7)

## Proteins
Probable 1-acyl-sn-glycerol-3-phosphate acyltransferase (SLC1, YDL052C, P33333); Glycerol-3-phosphate O-acyltransferase 1 (GPT1, YBL011W, P32784); Glycerol-3-phosphate O-acyltransferase 2 (GPT2, YKR067W, P36148); Lysophospholipid acyltransferase (ALE1, YOR175C, Q08548); CDP-diacylglycerol--glycerol-3-phosphate 3-phosphatidyltransferase (PGS1, YCL004W, P25578); Phosphatidate cytidylyltransferase (CDS1, YBR029C, P38221); Cardiolipin synthase (CRD1, YDL142C, Q07560); Lipase 5 (TGL5, YOR081C, Q12043); Lipase 4 (TGL4, YKR089C, P36165); Phosphatidylglycerophosphatase GEP4, mitochondrial (GEP4, YHR100C, P38812); Taz1p (N1NWI7); Cld1p (N1P9W4); Mitochondrial distribution and morphology protein 35 (MDM35, YKL053C-A, O60200); Mitochondrial distribution and morphology protein 10 (MDM10, YAL010C, P18409); Maintenance of mitochondrial morphology protein 1 (MMM1, YLL006W, P41800); Mitochondrial distribution and morphology protein 34 (MDM34, YGL219C, P53083); Phosphatidate cytidylyltransferase, mitochondrial (TAM41, YGR046W, P53230); Protein UPS1, mitochondrial (UPS1, YLR193C, Q05776); Lysophosphatidic acid:oleoyl-CoA acyltransferase 1 (LOA1, YPR139C, Q06508); Mitochondrial distribution and morphology protein 12 (MDM12, YOL009C, Q92328)

## Metabolites
Coenzyme A; Glycerol 3-phosphate; Pyrophosphate; LPA(16:0/0:0); Cytidine triphosphate; Palmityl-CoA; Dihydroxyacetone phosphate; Cytidine monophosphate; NADPH; NADP; hexadec-2-enoyl-CoA; palmitoyl-CoA; hydron; water; phosphate; PA(16:0/16:1(9Z)); CL(14:0/16:1(11Z)/20:1(11Z)/20:1(11Z)); 1-MLCL(0:0/16:0/16:0/16:0); 2-MLCL(16:0/16:0/16:0/0:0); CDP-DG(14:0/16:1(11Z)); CDP-DG(20:1(11Z)/20:1(11Z)); PA(14:0/16:1(11Z)); PGP(14:0/16:1(11Z)); PG(14:0/16:1(11Z)); Glycerone phosphate

Pathway: Cardiolipin Biosynthesis CL(14:0/16:1(11Z)/20:1(11Z)/20:1(11Z)) (PW009134)